A KEGG organism pathway
Organism: Solibacillus silvestris DSM 12223 (Prokaryotes > Bacteria > Bacilli > Solibacillus) (part 2 of 7)
The steps and any description are KEGG's general ones. This genome's genes are matched to them by orthology.

Reaction sequence 7:
(4) 5-(5-Phospho-D-ribosylaminoformimino)-1-(5-phosphoribosyl)-imidazole-4-carboxamide <=> N-(5'-Phospho-D-1'-ribulosylformimino)-5-amino-1-(5''-phospho-D-ribosyl)-4-imidazolecarboxamide (R04640, EC 5.3.1.16). Catalysed by phosphoribosylformimino-5-aminoimidazole carboxamide ribotide isomerase: SOLI23_11265.
(5) N-(5'-Phospho-D-1'-ribulosylformimino)-5-amino-1-(5''-phospho-D-ribosyl)-4-imidazolecarboxamide <=> D-erythro-1-(Imidazol-4-yl)glycerol 3-phosphate. N-(5'-Phospho-D-1'-ribulosylformimino)-5-amino-1-(5''-phospho-D-ribosyl)-4-imidazolecarboxamide + L-Glutamine <=> D-erythro-1-(Imidazol-4-yl)glycerol 3-phosphate + 1-(5'-Phosphoribosyl)-5-amino-4-imidazolecarboxamide + L-Glutamate (R04558, EC 4.3.2.10). Catalysed by imidazole glycerol-phosphate synthase subunit HisF: SOLI23_15010; imidazole glycerol-phosphate synthase subunit HisH: hisH (SOLI23_15015).
(6) D-erythro-1-(Imidazol-4-yl)glycerol 3-phosphate <=> 3-(Imidazol-4-yl)-2-oxopropyl phosphate. D-erythro-1-(Imidazol-4-yl)glycerol 3-phosphate <=> 3-(Imidazol-4-yl)-2-oxopropyl phosphate + H2O (R03457, EC 4.2.1.19). Catalysed by imidazoleglycerol-phosphate dehydratase: SOLI23_15020.
(7) 3-(Imidazol-4-yl)-2-oxopropyl phosphate <=> L-Histidinol phosphate. L-Histidinol phosphate + 2-Oxoglutarate <=> 3-(Imidazol-4-yl)-2-oxopropyl phosphate + L-Glutamate (R03243, EC 2.6.1.9). Catalysed by histidinol-phosphate aminotransferase: SOLI23_05040.
(8) L-Histidinol phosphate <=> L-Histidinol. L-Histidinol phosphate + H2O <=> L-Histidinol + Orthophosphate (R03013, EC 3.1.3.15). Catalysed by histidinol-phosphatase (PHP family): SOLI23_12480.
(9) L-Histidinol <=> L-Histidinal. L-Histidinol + NAD+ <=> L-Histidinal + NADH + H+ (R03012, EC 1.1.1.23). Catalysed by histidinol dehydrogenase: SOLI23_15025.
(10) L-Histidinal <=> L-Histidine. L-Histidinal + H2O + NAD+ <=> L-Histidine + NADH + H+ (R01163, EC 1.1.1.23). Catalysed by histidinol dehydrogenase: SOLI23_15025.

Reaction sequence 8 (genes listed for only part of it):
(1) L-Aspartate <=> 4-Phospho-L-aspartate. ATP + L-Aspartate <=> ADP + 4-Phospho-L-aspartate (R00480, EC 2.7.2.4). Catalysed by aspartate kinase: SOLI23_05690, SOLI23_12015.
(2) 4-Phospho-L-aspartate <=> L-Aspartate 4-semialdehyde. L-Aspartate 4-semialdehyde + Orthophosphate + NADP+ <=> 4-Phospho-L-aspartate + NADPH + H+ (R02291, EC 1.2.1.11). Catalysed by aspartate-semialdehyde dehydrogenase: SOLI23_03880.
(3) L-Aspartate 4-semialdehyde <=> L-Homoserine. L-Homoserine + NAD+ <=> L-Aspartate 4-semialdehyde + NADH + H+ (R01773, EC 1.1.1.3). Catalysed by homoserine dehydrogenase: SOLI23_00440. Alternatively: L-Homoserine + NADP+ <=> L-Aspartate 4-semialdehyde + NADPH + H+ (R01775, EC 1.1.1.3). Catalysed by homoserine dehydrogenase: SOLI23_00440.
(4) L-Homoserine <=> O-Succinyl-L-homoserine. Succinyl-CoA + L-Homoserine <=> CoA + O-Succinyl-L-homoserine (R01777, EC 2.3.1.46). Catalysed by homoserine O-succinyltransferase/O-acetyltransferase: SOLI23_07755.
(5) O-Succinyl-L-homoserine <=> L-Cystathionine. O-Succinyl-L-homoserine + L-Cysteine <=> L-Cystathionine + Succinate (R03260, EC 2.5.1.48). Catalysed by cystathionine gamma-synthase: SOLI23_08535.
(6) From the product of step 3: L-Homoserine <=> O-Phospho-L-homoserine. ATP + L-Homoserine <=> ADP + O-Phospho-L-homoserine (R01771, EC 2.7.1.39). Catalysed by homoserine kinase: SOLI23_16910.
(7) O-Phospho-L-homoserine <=> L-Cystathionine. Reaction R13363. No gene is listed for this step.
(8) L-Cystathionine <=> L-Homocysteine. L-Cystathionine + H2O <=> L-Homocysteine + Ammonia + Pyruvate (R01286, EC 4.4.1.13). Catalysed by cysteine-S-conjugate beta-lyase: SOLI23_08540; cysteine-S-conjugate beta-lyase: SOLI23_13085.
(9) L-Homocysteine <=> L-Methionine. 5-Methyltetrahydrofolate + L-Homocysteine <=> Tetrahydrofolate + L-Methionine (R00946, EC 2.1.1.13). Catalysed by 5-methyltetrahydrofolate--homocysteine methyltransferase: SOLI23_16525; methionine synthase / methylenetetrahydrofolate reductase (NADH): SOLI23_16530. Alternatively: 5-Methyltetrahydropteroyltri-L-glutamate + L-Homocysteine <=> Tetrahydropteroyltri-L-glutamate + L-Methionine (R04405, EC 2.1.1.14). Catalysed by 5-methyltetrahydropteroyltriglutamate--homocysteine methyltransferase: SOLI23_08715.

Reaction sequence 9:
(1) Cob(II)yrinate a,c diamide <=> Adenosyl cobyrinate a,c diamide. 2 ATP + 2 Cob(II)yrinate a,c diamide + [Reduced NADPH---hemoprotein reductase] <=> 2 Triphosphate + 2 Adenosyl cobyrinate a,c diamide + [Oxidized NADPH---hemoprotein reductase] (R12184, EC 2.5.1.17). Catalysed by cob(I)alamin adenosyltransferase: SOLI23_01385, SOLI23_04450; cob(I)alamin adenosyltransferase: SOLI23_06280.
(2) Adenosyl cobyrinate a,c diamide <=> Adenosyl cobyrinate hexaamide. Adenosyl cobyrinate a,c diamide + 4 L-Glutamine + 4 ATP + 4 H2O <=> Adenosyl cobyrinate hexaamide + 4 L-Glutamate + 4 Orthophosphate + 4 ADP (R05225, EC 6.3.5.10). Catalysed by adenosylcobyric acid synthase: SOLI23_06285.
(3) Adenosyl cobyrinate hexaamide <=> Adenosyl cobinamide. ATP + Adenosyl cobyrinate hexaamide + (R)-1-Aminopropan-2-ol <=> ADP + Orthophosphate + Adenosyl cobinamide (R07302, EC 6.3.1.10). Catalysed by adenosylcobinamide-phosphate synthase: SOLI23_06320.
(4) Adenosyl cobinamide <=> Adenosyl cobinamide phosphate. Adenosyl cobinamide + ATP <=> Adenosyl cobinamide phosphate + ADP (R05221, EC 2.7.1.156). Catalysed by adenosylcobinamide kinase / adenosylcobinamide-phosphate guanylyltransferase: SOLI23_04460, SOLI23_04475. Alternatively: Adenosyl cobinamide + GTP <=> Adenosyl cobinamide phosphate + GDP (R06558, EC 2.7.1.156). Catalysed by adenosylcobinamide kinase / adenosylcobinamide-phosphate guanylyltransferase: SOLI23_04460, SOLI23_04475.
Alternative to steps 3-4: Adenosyl cobyrinate hexaamide <=> Adenosyl cobinamide phosphate. Adenosyl cobyrinate hexaamide + D-1-Aminopropan-2-ol O-phosphate + ATP <=> Adenosyl cobinamide phosphate + ADP + Orthophosphate (R06529, EC 6.3.1.10). Catalysed by adenosylcobinamide-phosphate synthase: SOLI23_06320.
(5) Adenosyl cobinamide phosphate <=> Adenosine-GDP-cobinamide. Adenosyl cobinamide phosphate + GTP <=> Adenosine-GDP-cobinamide + Diphosphate (R05222, EC 2.7.7.62). Catalysed by adenosylcobinamide kinase / adenosylcobinamide-phosphate guanylyltransferase: SOLI23_04460, SOLI23_04475.
(6) New starting compound: Dimethylbenzimidazole <=> N1-(5-Phospho-alpha-D-ribosyl)-5,6-dimethylbenzimidazole. Nicotinate D-ribonucleotide + Dimethylbenzimidazole <=> Nicotinate + N1-(5-Phospho-alpha-D-ribosyl)-5,6-dimethylbenzimidazole + H+ (R04148, EC 2.4.2.21). Catalysed by nicotinate-nucleotide--dimethylbenzimidazole phosphoribosyltransferase: cobT (SOLI23_14120).
(7) N1-(5-Phospho-alpha-D-ribosyl)-5,6-dimethylbenzimidazole <=> alpha-Ribazole. N1-(5-Phospho-alpha-D-ribosyl)-5,6-dimethylbenzimidazole + H2O <=> alpha-Ribazole + Orthophosphate (R04594, EC 3.1.3.73). Catalysed by alpha-ribazole phosphatase: SOLI23_04470.
(8) Adenosine-GDP-cobinamide + alpha-Ribazole <=> Cobamide coenzyme. Cobamide coenzyme + GMP <=> Adenosine-GDP-cobinamide + alpha-Ribazole (R05223, EC 2.7.8.26). Catalysed by adenosylcobinamide-GDP ribazoletransferase: SOLI23_04465.

Reaction sequence 10 (genes listed for only part of it):
(1) Catechol <=> 2-Hydroxymuconate semialdehyde. Catechol + Oxygen <=> 2-Hydroxymuconate semialdehyde (R00816, EC 1.13.11.2). Catalysed by catechol 2,3-dioxygenase: SOLI23_19560; catechol 2,3-dioxygenase: SOLI23_15335.
(2) 2-Hydroxymuconate semialdehyde <=> 2-Hydroxymuconate. Reaction R02762. No gene is listed for this step.
(3) 2-Hydroxymuconate <=> gamma-Oxalocrotonate (R03966, EC 5.3.2.6). Catalysed by 4-oxalocrotonate tautomerase: SOLI23_01310.
(4) gamma-Oxalocrotonate <=> 2-Hydroxy-2,4-pentadienoate. Reaction R02602. No gene is listed for this step.
Alternative to steps 2-4: 2-Hydroxymuconate semialdehyde <=> 2-Hydroxy-2,4-pentadienoate. 2-Hydroxy-2,4-pentadienoate + Formate <=> 2-Hydroxymuconate semialdehyde + H2O (R02604, EC 3.7.1.9). Catalysed by 2-hydroxymuconate-semialdehyde hydrolase: SOLI23_18480, SOLI23_19565.
(5) 2-Hydroxy-2,4-pentadienoate <=> 4-Hydroxy-2-oxopentanoate. 2-Hydroxy-2,4-pentadienoate + H2O <=> 4-Hydroxy-2-oxopentanoate (R02601, EC 4.2.1.80). Catalysed by 2-keto-4-pentenoate hydratase: SOLI23_18520, SOLI23_19595.
(6) 4-Hydroxy-2-oxopentanoate <=> Pyruvate + Acetaldehyde. Acetaldehyde + Pyruvate <=> 4-Hydroxy-2-oxopentanoate (R00750, EC 4.1.3.39). Catalysed by 4-hydroxy 2-oxovalerate aldolase: SOLI23_18505, SOLI23_19605.
(7) Acetaldehyde <=> Acetyl-CoA. Acetaldehyde + CoA + NAD+ <=> Acetyl-CoA + NADH + H+ (R00228, EC 1.2.1.10). Catalysed by acetaldehyde/propanal dehydrogenase: SOLI23_18500, SOLI23_19600.
(8) New starting compound: 4-Methylcatechol <=> 2-Hydroxy-5-methyl-cis,cis-muconic semialdehyde. 4-Methylcatechol + Oxygen <=> 2-Hydroxy-5-methyl-cis,cis-muconic semialdehyde (R05295, EC 1.13.11.2). Catalysed by catechol 2,3-dioxygenase: SOLI23_19560; catechol 2,3-dioxygenase: SOLI23_15335.
(9) 2-Hydroxy-5-methyl-cis,cis-muconic semialdehyde <=> 2-Hydroxy-5-methyl-cis,cis-muconate. Reaction R05353. No gene is listed for this step.
(10) 2-Hydroxy-5-methyl-cis,cis-muconate <=> 2-Oxo-5-methyl-cis-muconate (R05389, EC 5.3.2.6). Catalysed by 4-oxalocrotonate tautomerase: SOLI23_01310.
(11) 2-Oxo-5-methyl-cis-muconate <=> 2-Hydroxy-cis-hex-2,4-dienoate. Reaction R05374. No gene is listed for this step.
Alternative to steps 9-11: 2-Hydroxy-5-methyl-cis,cis-muconic semialdehyde <=> 2-Hydroxy-cis-hex-2,4-dienoate. 2-Hydroxy-5-methyl-cis,cis-muconic semialdehyde + H2O <=> Formate + 2-Hydroxy-cis-hex-2,4-dienoate (R05865, EC 3.7.1.9). Catalysed by 2-hydroxymuconate-semialdehyde hydrolase: SOLI23_18480, SOLI23_19565.
(12) 2-Hydroxy-cis-hex-2,4-dienoate <=> 4-Hydroxy-2-oxohexanoic acid. Reaction R05864. No gene is listed for this step.
(13) 4-Hydroxy-2-oxohexanoic acid <=> Pyruvate + Propanal. Reaction R05298. No gene is listed for this step.
(14) Propanal <=> Propanoyl-CoA. Propanal + NAD+ + CoA <=> Propanoyl-CoA + NADH + H+ (R09097, EC 1.2.1.87). Catalysed by acetaldehyde/propanal dehydrogenase: SOLI23_18500, SOLI23_19600.

Reaction sequence 11:
(1) GTP <=> 2,5-Diamino-6-(5-phospho-D-ribosylamino)pyrimidin-4(3H)-one. GTP + 4 H2O <=> Formate + 2,5-Diamino-6-(5-phospho-D-ribosylamino)pyrimidin-4(3H)-one + 2 Orthophosphate (R00425, EC 3.5.4.25). Catalysed by GTP cyclohydrolase II: SOLI23_07600.
(2) 2,5-Diamino-6-(5-phospho-D-ribosylamino)pyrimidin-4(3H)-one <=> 5-Amino-6-(5'-phosphoribosylamino)uracil. 2,5-Diamino-6-(5-phospho-D-ribosylamino)pyrimidin-4(3H)-one + H2O <=> 5-Amino-6-(5'-phosphoribosylamino)uracil + Ammonia (R03459, EC 3.5.4.26). Catalysed by diaminohydroxyphosphoribosylaminopyrimidine deaminase / 5-amino-6-(5-phosphoribosylamino)uracil reductase: SOLI23_07605.
(3) 5-Amino-6-(5'-phosphoribosylamino)uracil <=> 5-Amino-6-(5'-phospho-D-ribitylamino)uracil. 5-Amino-6-(5'-phospho-D-ribitylamino)uracil + NADP+ <=> 5-Amino-6-(5'-phosphoribosylamino)uracil + NADPH + H+ (R03458, EC 1.1.1.193). Catalysed by diaminohydroxyphosphoribosylaminopyrimidine deaminase / 5-amino-6-(5-phosphoribosylamino)uracil reductase: SOLI23_07605.
(4) 5-Amino-6-(5'-phospho-D-ribitylamino)uracil <=> 5-Amino-6-(1-D-ribitylamino)uracil. 5-Amino-6-(5'-phospho-D-ribitylamino)uracil + H2O <=> 5-Amino-6-(1-D-ribitylamino)uracil + Orthophosphate (R07280, EC 3.1.3.104). Catalysed by 5-amino-6-(5-phospho-D-ribitylamino)uracil phosphatase: SOLI23_02320.
(5) New starting compound: D-Ribulose 5-phosphate <=> L-3,4-Dihydroxybutan-2-one 4-phosphate. D-Ribulose 5-phosphate <=> L-3,4-Dihydroxybutan-2-one 4-phosphate + Formate (R07281, EC 4.1.99.12). Catalysed by 3,4-dihydroxy 2-butanone 4-phosphate synthase: SOLI23_08690.
(6) 5-Amino-6-(1-D-ribitylamino)uracil + L-3,4-Dihydroxybutan-2-one 4-phosphate <=> 6,7-Dimethyl-8-(D-ribityl)lumazine. 5-Amino-6-(1-D-ribitylamino)uracil + L-3,4-Dihydroxybutan-2-one 4-phosphate <=> 6,7-Dimethyl-8-(D-ribityl)lumazine + 2 H2O + Orthophosphate (R04457, EC 2.5.1.78). Catalysed by 6,7-dimethyl-8-ribityllumazine synthase: ribH (SOLI23_08685).
(7) 6,7-Dimethyl-8-(D-ribityl)lumazine <=> Riboflavin. 2 6,7-Dimethyl-8-(D-ribityl)lumazine <=> Riboflavin + 5-Amino-6-(1-D-ribitylamino)uracil (R00066, EC 2.5.1.9). Catalysed by riboflavin synthase: SOLI23_08695.
(8) Riboflavin <=> FMN. ATP + Riboflavin <=> ADP + FMN (R00549, EC 2.7.1.26). Catalysed by riboflavin kinase: SOLI23_13800; riboflavin kinase / FMN adenylyltransferase: SOLI23_03825, SOLI23_18515, SOLI23_19635.
(9) FMN <=> FAD. ATP + FMN <=> Diphosphate + FAD (R00161, EC 2.7.7.2). Catalysed by riboflavin kinase / FMN adenylyltransferase: SOLI23_03825, SOLI23_18515, SOLI23_19635.

Reaction sequence 12:
(1) Oxaloacetate <=> Phosphoenolpyruvate. ATP + Oxaloacetate <=> ADP + Phosphoenolpyruvate + CO2 (R00341, EC 4.1.1.49). Catalysed by phosphoenolpyruvate carboxykinase (ATP): SOLI23_12745.
(2) Phosphoenolpyruvate <=> 2-Phospho-D-glycerate. 2-Phospho-D-glycerate <=> Phosphoenolpyruvate + H2O (R00658, EC 4.2.1.11). Catalysed by enolase 1/2/3: eno (SOLI23_14820).
(3) 2-Phospho-D-glycerate <=> 3-Phospho-D-glycerate (R01518, EC 5.4.2.11, 5.4.2.12). Catalysed by 2,3-bisphosphoglycerate-dependent phosphoglycerate mutase: SOLI23_06410; 2,3-bisphosphoglycerate-independent phosphoglycerate mutase: SOLI23_14825.
(4) 3-Phospho-D-glycerate <=> 3-Phospho-D-glyceroyl phosphate. ATP + 3-Phospho-D-glycerate <=> ADP + 3-Phospho-D-glyceroyl phosphate (R01512, EC 2.7.2.3). Catalysed by phosphoglycerate kinase: pgk (SOLI23_14835).
(5) 3-Phospho-D-glyceroyl phosphate <=> D-Glyceraldehyde 3-phosphate. D-Glyceraldehyde 3-phosphate + Orthophosphate + NAD+ <=> 3-Phospho-D-glyceroyl phosphate + NADH + H+ (R01061, EC 1.2.1.12, 1.2.1.59). Catalysed by glyceraldehyde 3-phosphate dehydrogenase (phosphorylating): SOLI23_14840; glyceraldehyde-3-phosphate dehydrogenase (NAD(P)+) (phosphorylating): SOLI23_12280. Alternatively: D-Glyceraldehyde 3-phosphate + Orthophosphate + NADP+ <=> 3-Phospho-D-glyceroyl phosphate + NADPH + H+ (R01063, EC 1.2.1.59). Catalysed by glyceraldehyde-3-phosphate dehydrogenase (NAD(P)+) (phosphorylating): SOLI23_12280.
(6) D-Glyceraldehyde 3-phosphate <=> Glycerone phosphate (R01015, EC 5.3.1.1). Catalysed by triosephosphate isomerase (TIM): tpiA (SOLI23_14830).
(7) Glycerone phosphate + D-Glyceraldehyde 3-phosphate <=> D-Fructose 1,6-bisphosphate. D-Fructose 1,6-bisphosphate <=> Glycerone phosphate + D-Glyceraldehyde 3-phosphate (R01068, EC 4.1.2.13). Catalysed by fructose-bisphosphate aldolase, class II: SOLI23_01445.
(8) D-Fructose 1,6-bisphosphate <=> D-Fructose 6-phosphate. D-Fructose 1,6-bisphosphate + H2O <=> D-Fructose 6-phosphate + Orthophosphate (R00762, EC 3.1.3.11). Catalysed by fructose-1,6-bisphosphatase II: glpX (SOLI23_01460).

Reaction sequence 13:
(1) L-Glutamyl-tRNA(Glu) <=> (S)-4-Amino-5-oxopentanoate. L-Glutamyl-tRNA(Glu) + NADPH + H+ <=> (S)-4-Amino-5-oxopentanoate + tRNA(Glu) + NADP+ (R04109, EC 1.2.1.70). Catalysed by glutamyl-tRNA reductase: SOLI23_11520.
(2) (S)-4-Amino-5-oxopentanoate <=> 5-Aminolevulinate. 5-Aminolevulinate <=> (S)-4-Amino-5-oxopentanoate (R02272, EC 5.4.3.8). Catalysed by glutamate-1-semialdehyde 2,1-aminomutase: SOLI23_11495, SOLI23_15500.
(3) 5-Aminolevulinate <=> Porphobilinogen. 2 5-Aminolevulinate <=> Porphobilinogen + 2 H2O (R00036, EC 4.2.1.24). Catalysed by porphobilinogen synthase: SOLI23_11500.
(4) Porphobilinogen <=> Hydroxymethylbilane. 4 Porphobilinogen + H2O <=> Hydroxymethylbilane + 4 Ammonia (R00084, EC 2.5.1.61). Catalysed by hydroxymethylbilane synthase: SOLI23_11510.
(5) Hydroxymethylbilane <=> Uroporphyrinogen III. Hydroxymethylbilane <=> Uroporphyrinogen III + H2O (R03165, EC 4.2.1.75). Catalysed by uroporphyrinogen-III synthase: SOLI23_11505.
(6) Uroporphyrinogen III <=> Coproporphyrinogen III. Uroporphyrinogen III <=> Coproporphyrinogen III + 4 CO2 (R03197, EC 4.1.1.37). Catalysed by uroporphyrinogen decarboxylase: SOLI23_15140.
(7) Coproporphyrinogen III <=> Coproporphyrin III. Coproporphyrinogen III + 3 Oxygen <=> Coproporphyrin III + 3 Hydrogen peroxide (R04178, EC 1.3.3.15). Catalysed by protoporphyrinogen/coproporphyrinogen III oxidase: SOLI23_15130, SOLI23_16535.
(8) Coproporphyrin III <=> Fe-coproporphyrin III. Fe-coproporphyrin III + 2 H+ <=> Coproporphyrin III + Fe2+ (R11329, EC 4.99.1.9). Catalysed by protoporphyrin/coproporphyrin ferrochelatase: SOLI23_15135.
(9) Fe-coproporphyrin III <=> Heme. Fe-coproporphyrin III + 2 Hydrogen peroxide <=> Heme + 2 CO2 + 4 H2O (R11522, EC 1.3.98.5). Catalysed by hydrogen peroxide-dependent heme synthase: SOLI23_01285.

Reaction sequence 14:
(1) L-Aspartate <=> 4-Phospho-L-aspartate. Reaction R00480 (SOLI23_05690, SOLI23_12015), as in step 1 of reaction sequence 8.
(2) 4-Phospho-L-aspartate <=> L-Aspartate 4-semialdehyde. Reaction R02291 (SOLI23_03880), as in step 2 of reaction sequence 8.
(3) L-Aspartate 4-semialdehyde <=> (2S,4S)-4-Hydroxy-2,3,4,5-tetrahydrodipicolinate. L-Aspartate 4-semialdehyde + Pyruvate <=> (2S,4S)-4-Hydroxy-2,3,4,5-tetrahydrodipicolinate + H2O (R10147, EC 4.3.3.7). Catalysed by 4-hydroxy-tetrahydrodipicolinate synthase: SOLI23_03885.
(4) (2S,4S)-4-Hydroxy-2,3,4,5-tetrahydrodipicolinate <=> 2,3,4,5-Tetrahydrodipicolinate. 2,3,4,5-Tetrahydrodipicolinate + NAD+ + H2O <=> (2S,4S)-4-Hydroxy-2,3,4,5-tetrahydrodipicolinate + NADH + H+ (R04198, EC 1.17.1.8). Catalysed by 4-hydroxy-tetrahydrodipicolinate reductase: SOLI23_05100. Alternatively: 2,3,4,5-Tetrahydrodipicolinate + NADP+ + H2O <=> (2S,4S)-4-Hydroxy-2,3,4,5-tetrahydrodipicolinate + NADPH + H+ (R04199, EC 1.17.1.8). Catalysed by 4-hydroxy-tetrahydrodipicolinate reductase: SOLI23_05100.
(5) 2,3,4,5-Tetrahydrodipicolinate <=> LL-2,6-Diaminoheptanedioate. LL-2,6-Diaminoheptanedioate + 2-Oxoglutarate <=> 2,3,4,5-Tetrahydrodipicolinate + L-Glutamate + H2O (R07613, EC 2.6.1.83). Catalysed by LL-diaminopimelate aminotransferase: SOLI23_08090.
(6) LL-2,6-Diaminoheptanedioate <=> meso-2,6-Diaminoheptanedioate (R02735, EC 5.1.1.7). Catalysed by diaminopimelate epimerase: SOLI23_08205.
(7) meso-2,6-Diaminoheptanedioate <=> L-Lysine. meso-2,6-Diaminoheptanedioate <=> L-Lysine + CO2 (R00451, EC 4.1.1.20). Catalysed by diaminopimelate decarboxylase: SOLI23_04070, SOLI23_04665.

Reaction sequence 15:
(1) L-Glutamyl-tRNA(Glu) <=> (S)-4-Amino-5-oxopentanoate. Reaction R04109 (SOLI23_11520), as in step 1 of reaction sequence 13.
(2) (S)-4-Amino-5-oxopentanoate <=> 5-Aminolevulinate. Reaction R02272 (SOLI23_11495, SOLI23_15500), as in step 2 of reaction sequence 13.
(3) 5-Aminolevulinate <=> Porphobilinogen. Reaction R00036 (SOLI23_11500), as in step 3 of reaction sequence 13.
(4) Porphobilinogen <=> Hydroxymethylbilane. Reaction R00084 (SOLI23_11510), as in step 4 of reaction sequence 13.
(5) Hydroxymethylbilane <=> Uroporphyrinogen III. Reaction R03165 (SOLI23_11505), as in step 5 of reaction sequence 13.
(6) Uroporphyrinogen III <=> Precorrin 2. 2 S-Adenosyl-L-methionine + Uroporphyrinogen III <=> 2 S-Adenosyl-L-homocysteine + Precorrin 2 (R03194, EC 2.1.1.107). Catalysed by uroporphyrin-III C-methyltransferase: SOLI23_06270, SOLI23_11905.
(7) Precorrin 2 <=> Sirohydrochlorin. Precorrin 2 + NAD+ <=> Sirohydrochlorin + NADH + H+ (R03947, EC 1.3.1.76). Catalysed by precorrin-2 dehydrogenase: SOLI23_06265, SOLI23_11880.
(8) Sirohydrochlorin <=> Siroheme. Siroheme + 2 H+ <=> Fe2+ + Sirohydrochlorin (R02864, EC 4.99.1.4). Catalysed by sirohydrochlorin ferrochelatase: SOLI23_11900.

Reaction sequence 16:
(1) Phosphoenolpyruvate + D-Erythrose 4-phosphate <=> 2-Dehydro-3-deoxy-D-arabino-heptonate 7-phosphate. Phosphoenolpyruvate + D-Erythrose 4-phosphate + H2O <=> 2-Dehydro-3-deoxy-D-arabino-heptonate 7-phosphate + Orthophosphate (R01826, EC 2.5.1.54). Catalysed by 3-deoxy-7-phosphoheptulonate synthase / chorismate mutase: SOLI23_12565.
(2) 2-Dehydro-3-deoxy-D-arabino-heptonate 7-phosphate <=> 3-Dehydroquinate. 2-Dehydro-3-deoxy-D-arabino-heptonate 7-phosphate <=> 3-Dehydroquinate + Orthophosphate (R03083, EC 4.2.3.4). Catalysed by 3-dehydroquinate synthase: SOLI23_05030.
(3) 3-Dehydroquinate <=> 3-Dehydroshikimate. 3-Dehydroquinate <=> 3-Dehydroshikimate + H2O (R03084, EC 4.2.1.10). Catalysed by 3-dehydroquinate dehydratase II: SOLI23_02500.
(4) 3-Dehydroshikimate <=> Shikimate. Shikimate + NADP+ <=> 3-Dehydroshikimate + NADPH + H+ (R02413, EC 1.1.1.25). Catalysed by shikimate dehydrogenase: SOLI23_11150.
(5) Shikimate <=> Shikimate 3-phosphate. ATP + Shikimate <=> ADP + Shikimate 3-phosphate (R02412, EC 2.7.1.71). Catalysed by shikimate kinase: SOLI23_10605.
(6) Shikimate 3-phosphate <=> 5-O-(1-Carboxyvinyl)-3-phosphoshikimate. Phosphoenolpyruvate + Shikimate 3-phosphate <=> Orthophosphate + 5-O-(1-Carboxyvinyl)-3-phosphoshikimate (R03460, EC 2.5.1.19). Catalysed by 3-phosphoshikimate 1-carboxyvinyltransferase: SOLI23_05050.
(7) 5-O-(1-Carboxyvinyl)-3-phosphoshikimate <=> Chorismate. 5-O-(1-Carboxyvinyl)-3-phosphoshikimate <=> Chorismate + Orthophosphate (R01714, EC 4.2.3.5). Catalysed by chorismate synthase: SOLI23_05025.

Reaction sequence 17:
(1) D-Fructose 6-phosphate <=> D-Glucosamine 6-phosphate. L-Glutamine + D-Fructose 6-phosphate <=> L-Glutamate + D-Glucosamine 6-phosphate (R00768, EC 2.6.1.16). Catalysed by glutamine---fructose-6-phosphate transaminase (isomerizing): SOLI23_17395.
(2) D-Glucosamine 6-phosphate <=> alpha-D-Glucosamine 1-phosphate. alpha-D-Glucosamine 1-phosphate <=> D-Glucosamine 6-phosphate (R02060, EC 5.4.2.10). Catalysed by phosphoglucosamine mutase: SOLI23_17405.
(3) alpha-D-Glucosamine 1-phosphate <=> N-Acetyl-alpha-D-glucosamine 1-phosphate. Acetyl-CoA + alpha-D-Glucosamine 1-phosphate <=> CoA + N-Acetyl-alpha-D-glucosamine 1-phosphate (R05332, EC 2.3.1.157). Catalysed by bifunctional UDP-N-acetylglucosamine pyrophosphorylase / glucosamine-1-phosphate N-acetyltransferase: glmU (SOLI23_18710).
(4) N-Acetyl-alpha-D-glucosamine 1-phosphate <=> UDP-N-acetyl-alpha-D-glucosamine. UTP + N-Acetyl-alpha-D-glucosamine 1-phosphate <=> Diphosphate + UDP-N-acetyl-alpha-D-glucosamine (R00416, EC 2.7.7.23). Catalysed by bifunctional UDP-N-acetylglucosamine pyrophosphorylase / glucosamine-1-phosphate N-acetyltransferase: glmU.
(5) UDP-N-acetyl-alpha-D-glucosamine <=> UDP-N-acetyl-3-(1-carboxyvinyl)-D-glucosamine. Phosphoenolpyruvate + UDP-N-acetyl-alpha-D-glucosamine <=> UDP-N-acetyl-3-(1-carboxyvinyl)-D-glucosamine + Orthophosphate (R00660, EC 2.5.1.7). Catalysed by UDP-N-acetylglucosamine 1-carboxyvinyltransferase: SOLI23_01455, SOLI23_01600.
(6) UDP-N-acetyl-3-(1-carboxyvinyl)-D-glucosamine <=> UDP-N-acetylmuramate. UDP-N-acetylmuramate + NAD+ <=> UDP-N-acetyl-3-(1-carboxyvinyl)-D-glucosamine + NADH + H+ (R03191, EC 1.3.1.98). Catalysed by UDP-N-acetylmuramate dehydrogenase: murB (SOLI23_16865). Alternatively: UDP-N-acetylmuramate + NADP+ <=> UDP-N-acetyl-3-(1-carboxyvinyl)-D-glucosamine + NADPH + H+ (R03192, EC 1.3.1.98). Catalysed by UDP-N-acetylmuramate dehydrogenase: murB.

Reaction sequence 18:
(1) Chorismate <=> Anthranilate. Chorismate + Ammonia <=> Anthranilate + Pyruvate + H2O (R00985, EC 4.1.3.27). Catalysed by anthranilate synthase component I: SOLI23_01190, SOLI23_10710; anthranilate synthase component II: SOLI23_10705. Alternatively: Chorismate + L-Glutamine <=> Anthranilate + Pyruvate + L-Glutamate (R00986, EC 4.1.3.27). Catalysed by anthranilate synthase component I: SOLI23_01190, SOLI23_10710; anthranilate synthase component II: SOLI23_10705.
(2) Anthranilate <=> N-(5-Phospho-D-ribosyl)anthranilate. N-(5-Phospho-D-ribosyl)anthranilate + Diphosphate <=> Anthranilate + 5-Phospho-alpha-D-ribose 1-diphosphate (R01073, EC 2.4.2.18). Catalysed by anthranilate phosphoribosyltransferase: SOLI23_01185.
(3) N-(5-Phospho-D-ribosyl)anthranilate <=> 1-(2-Carboxyphenylamino)-1-deoxy-D-ribulose 5-phosphate (R03509, EC 5.3.1.24). Catalysed by phosphoribosylanthranilate isomerase: SOLI23_01175.
(4) 1-(2-Carboxyphenylamino)-1-deoxy-D-ribulose 5-phosphate <=> Indoleglycerol phosphate. 1-(2-Carboxyphenylamino)-1-deoxy-D-ribulose 5-phosphate <=> Indoleglycerol phosphate + CO2 + H2O (R03508, EC 4.1.1.48). Catalysed by indole-3-glycerol phosphate synthase: SOLI23_01180.
(5) Indoleglycerol phosphate <=> L-Tryptophan. L-Serine + Indoleglycerol phosphate <=> L-Tryptophan + D-Glyceraldehyde 3-phosphate + H2O (R02722, EC 4.2.1.20). Catalysed by tryptophan synthase alpha chain: SOLI23_01165; tryptophan synthase beta chain: SOLI23_01170.

Reaction sequence 19:
(1) Uracil <=> 5,6-Dihydrouracil. 5,6-Dihydrouracil + NAD+ <=> Uracil + NADH + H+ (R00977, EC 1.3.1.1). Catalysed by dihydropyrimidine dehydrogenase (NAD+) subunit PreT: SOLI23_14905; dihydropyrimidine dehydrogenase (NAD+) subunit PreA: SOLI23_14900.
(2) 5,6-Dihydrouracil <=> 3-Ureidopropionate. 5,6-Dihydrouracil + H2O <=> 3-Ureidopropionate (R02269, EC 3.5.2.2). Catalysed by dihydropyrimidinase: SOLI23_14910.
(3) 3-Ureidopropionate <=> beta-Alanine. 3-Ureidopropionate + H2O <=> beta-Alanine + CO2 + Ammonia (R00905, EC 3.5.1.6). Catalysed by beta-ureidopropionase / N-carbamoyl-L-amino-acid hydrolase: SOLI23_14930.
(4) New starting compound: Thymine <=> (R)-5,6-Dihydrothymine. (R)-5,6-Dihydrothymine + NAD+ <=> Thymine + NADH + H+ (R11026, EC 1.3.1.1). Catalysed by dihydropyrimidine dehydrogenase (NAD+) subunit PreT: SOLI23_14905; dihydropyrimidine dehydrogenase (NAD+) subunit PreA: SOLI23_14900.
(5) (R)-5,6-Dihydrothymine <=> (R)-3-Ureidoisobutyrate. (R)-5,6-Dihydrothymine + H2O <=> (R)-3-Ureidoisobutyrate (R03055, EC 3.5.2.2). Catalysed by dihydropyrimidinase: SOLI23_14910.
(6) (R)-3-Ureidoisobutyrate <=> (R)-3-Amino-2-methylpropanoate. (R)-3-Ureidoisobutyrate + H2O <=> (R)-3-Amino-2-methylpropanoate + CO2 + Ammonia (R04666, EC 3.5.1.6). Catalysed by beta-ureidopropionase / N-carbamoyl-L-amino-acid hydrolase: SOLI23_14930.

Reaction sequence 20:
(1) Acetyl-CoA + Oxaloacetate <=> Citrate. Reaction R00351 (SOLI23_12350), as in step 1 of reaction sequence 3.
(2) Citrate <=> cis-Aconitate. Reaction R01325 (SOLI23_07560), as in step 2 of reaction sequence 3.
(3) cis-Aconitate <=> Isocitrate. Reaction R01900 (SOLI23_07560), as in step 2 of reaction sequence 3.
(4) Isocitrate <=> Glyoxylate. Isocitrate <=> Succinate + Glyoxylate (R00479, EC 4.1.3.1). Catalysed by isocitrate/methylisocitrate lyase: SOLI23_18980.
(5) Acetyl-CoA + Glyoxylate <=> (S)-Malate. (S)-Malate + CoA <=> Acetyl-CoA + H2O + Glyoxylate (R00472, EC 2.3.3.9). Catalysed by malate synthase: SOLI23_17745.
(6) (S)-Malate <=> Oxaloacetate. Reaction R00342 (SOLI23_12340), as in step 10 of reaction sequence 3.

Reaction sequence 21:
(1) L-Glutamate <=> N-Acetyl-L-glutamate. Acetyl-CoA + L-Glutamate <=> CoA + N-Acetyl-L-glutamate (R00259, EC 2.3.1.1). Catalysed by glutamate N-acetyltransferase / amino-acid N-acetyltransferase: SOLI23_12530.
(2) N-Acetyl-L-glutamate <=> N-Acetyl-L-glutamate 5-phosphate. ATP + N-Acetyl-L-glutamate <=> ADP + N-Acetyl-L-glutamate 5-phosphate (R02649, EC 2.7.2.8). Catalysed by acetylglutamate kinase: SOLI23_12525.
(3) N-Acetyl-L-glutamate 5-phosphate <=> N-Acetyl-L-glutamate 5-semialdehyde. N-Acetyl-L-glutamate 5-semialdehyde + Orthophosphate + NADP+ <=> N-Acetyl-L-glutamate 5-phosphate + NADPH + H+ (R03443, EC 1.2.1.38). Catalysed by N-acetyl-gamma-glutamyl-phosphate reductase: SOLI23_12535.
(4) N-Acetyl-L-glutamate 5-semialdehyde <=> N-Acetylornithine. N-Acetylornithine + 2-Oxoglutarate <=> N-Acetyl-L-glutamate 5-semialdehyde + L-Glutamate (R02283, EC 2.6.1.11). Catalysed by acetylornithine/N-succinyldiaminopimelate aminotransferase: SOLI23_12520.
(5) N-Acetylornithine <=> L-Ornithine. N-Acetylornithine + L-Glutamate <=> L-Ornithine + N-Acetyl-L-glutamate (R02282, EC 2.3.1.35). Catalysed by glutamate N-acetyltransferase / amino-acid N-acetyltransferase: SOLI23_12530.

Reaction sequence 22:
(1) IMP <=> Xanthosine 5'-phosphate. IMP + NAD+ + H2O <=> Xanthosine 5'-phosphate + NADH + H+ (R01130, EC 1.1.1.205). Catalysed by IMP dehydrogenase: SOLI23_18345.
(2) Xanthosine 5'-phosphate <=> GMP. ATP + Xanthosine 5'-phosphate + Ammonia <=> AMP + Diphosphate + GMP (R01230, EC 6.3.5.2). Catalysed by GMP synthase (glutamine-hydrolysing): SOLI23_16460. Alternatively: ATP + Xanthosine 5'-phosphate + L-Glutamine + H2O <=> AMP + Diphosphate + GMP + L-Glutamate (R01231, EC 6.3.5.2). Catalysed by GMP synthase (glutamine-hydrolysing): SOLI23_16460.
(3) GMP <=> GDP. ATP + GMP <=> ADP + GDP (R00332, EC 2.7.4.8). Catalysed by guanylate kinase: SOLI23_03275.
(4) GDP <=> GTP. ATP + GDP <=> ADP + GTP (R00330, EC 2.7.4.6). Catalysed by nucleoside-diphosphate kinase: SOLI23_05000.

Reaction sequence 23:
(1) UMP <=> UDP. ATP + UMP <=> ADP + UDP (R00158, EC 2.7.4.22). Catalysed by uridylate kinase: pyrH (SOLI23_03745).
(2) UDP <=> UTP. ATP + UDP <=> ADP + UTP (R00156, EC 2.7.4.6). Catalysed by nucleoside-diphosphate kinase: SOLI23_05000.
(3) UTP <=> CTP. ATP + UTP + Ammonia <=> ADP + Orthophosphate + CTP (R00571, EC 6.3.4.2). Catalysed by CTP synthase: SOLI23_01430. Alternatively: ATP + UTP + L-Glutamine + H2O <=> ADP + Orthophosphate + CTP + L-Glutamate (R00573, EC 6.3.4.2). Catalysed by CTP synthase: SOLI23_01430.
(4) CTP <=> CDP. ATP + CDP <=> ADP + CTP (R00570, EC 2.7.4.6). Catalysed by nucleoside-diphosphate kinase: SOLI23_05000.

Reaction sequence 24:
(1) L-Valine <=> 3-Methyl-2-oxobutanoic acid. Reaction R01214 (SOLI23_04490), as in step 5 of reaction sequence 5.
(2) 3-Methyl-2-oxobutanoic acid <=> 2-Dehydropantoate. 5,10-Methylenetetrahydrofolate + 3-Methyl-2-oxobutanoic acid + H2O <=> Tetrahydrofolate + 2-Dehydropantoate (R01226, EC 2.1.2.11). Catalysed by 3-methyl-2-oxobutanoate hydroxymethyltransferase: SOLI23_05125.
(3) 2-Dehydropantoate <=> (R)-Pantoate. (R)-Pantoate + NADP+ <=> 2-Dehydropantoate + NADPH + H+ (R02472, EC 1.1.1.169). Catalysed by 2-dehydropantoate 2-reductase: SOLI23_03035.

The pathway described above: Metabolic pathways - Solibacillus silvestris DSM 12223
KEGG pathway ssil01100
